Pathway: Nicotinate and nicotinamide metabolism - Brucella abortus BDW
KEGG pathway babb00760
Organism: Brucella abortus BDW (Prokaryotes > Bacteria > Alphaproteobacteria > Brucella)
The steps and any description are KEGG's general ones. This genome's genes are matched to them by orthology.
Class: Metabolism > Metabolism of cofactors and vitamins

## Reactions
- Nicotinate D-ribonucleotide <=> Deamino-NAD+. ATP + Nicotinate D-ribonucleotide <=> Diphosphate + Deamino-NAD+ (R03005, EC 2.7.7.18). Catalysed by nicotinate-nucleotide adenylyltransferase: nadD (DK48_331).
- Deamino-NAD+ => NAD+. ATP + Deamino-NAD+ + Ammonia <=> AMP + Diphosphate + NAD+ (R00189, EC 6.3.1.5). Catalysed by NAD+ synthase: nadE (DK48_1099).
- Succinate semialdehyde => Succinate. Succinate semialdehyde + NAD+ + H2O <=> Succinate + NADH + H+ (R00713, EC 1.2.1.16). Catalysed by succinate-semialdehyde dehydrogenase / glutarate-semialdehyde dehydrogenase: DK48_2820, DK48_3018, DK48_508.
- Succinate semialdehyde => Succinate. Succinate semialdehyde + NADP+ + H2O <=> Succinate + NADPH + H+ (R00714, EC 1.2.1.16, 1.2.1.79). Catalysed by succinate-semialdehyde dehydrogenase / glutarate-semialdehyde dehydrogenase: DK48_2820, DK48_3018, DK48_508.
- Nicotinate D-ribonucleotide <=> Nicotinate. Nicotinate D-ribonucleotide + Diphosphate + ADP + Orthophosphate <=> Nicotinate + 5-Phospho-alpha-D-ribose 1-diphosphate + ATP + H2O + H+ (R01724, EC 6.3.4.21). Catalysed by nicotinate phosphoribosyltransferase: pncB (DK48_1996).
- Nicotinate D-ribonucleotide => Nicotinate D-ribonucleoside. Nicotinate D-ribonucleotide + H2O <=> Nicotinate D-ribonucleoside + Orthophosphate (R03346, EC 3.1.3.5). Catalysed by 5'/3'-nucleotidase: surE (DK48_1222).
- Deamino-NAD+ => Nicotinate D-ribonucleotide. Deamino-NAD+ + H2O <=> AMP + Nicotinate D-ribonucleotide (R03004, EC 3.6.1.22, 3.6.1.9). Catalysed by NAD+ diphosphatase: DK48_2068; nucleoside triphosphate diphosphatase: DK48_1047.
- Nicotinamide => Nicotinate. Nicotinamide + H2O <=> Nicotinate + Ammonia (R01268, EC 3.5.1.19). Catalysed by nicotinamidase/pyrazinamidase: DK48_673.
- NAD+ => Nicotinamide D-ribonucleotide. NAD+ + H2O <=> AMP + Nicotinamide D-ribonucleotide (R00103, EC 3.6.1.22, 3.6.1.9). Catalysed by NAD+ diphosphatase: DK48_2068; nucleoside triphosphate diphosphatase: DK48_1047.
- Nicotinamide D-ribonucleotide <=> NAD+. ATP + Nicotinamide D-ribonucleotide <=> Diphosphate + NAD+ (R00137, EC 2.7.7.18). Catalysed by nicotinate-nucleotide adenylyltransferase: nadD.
- NAD+ => NADP+. ATP + NAD+ <=> ADP + NADP+ (R00104, EC 2.7.1.23). Catalysed by NAD+ kinase: DK48_1175.
- NAD+ <=> NADP+. NADPH + NAD+ + H+ <=> NADP+ + NADH + H+ (R13176, EC 7.1.1.1). Catalysed by proton-translocating NAD(P)+ transhydrogenase subunit alpha: DK48_2436, DK48_2437; proton-translocating NAD(P)+ transhydrogenase subunit beta: pntB (DK48_2435).
- Nicotinamide D-ribonucleotide => Nicotinate D-ribonucleotide. Nicotinamide D-ribonucleotide + H2O <=> Nicotinate D-ribonucleotide + Ammonia (R02322, EC 3.5.1.42). Catalysed by nicotinamide-nucleotide amidase: cinA (DK48_991).
- Nicotinamide D-ribonucleotide => Nicotinamide-beta-riboside. Nicotinamide D-ribonucleotide + H2O <=> Nicotinamide-beta-riboside + Orthophosphate (R02323, EC 3.1.3.5). Catalysed by 5'/3'-nucleotidase: surE.
